Glycerophospholipid metabolism in an organism or community that the file does not name
Subsystem of bin94.mdl (vicru93/Community-scale-metabolic-modelling-in-AD), a genome-scale metabolic model of an organism or community that the file does not name. It holds 26 reactions and 5 genes.
The model file names no subsystems; reactions are grouped by the subsystem or pathway that their identifiers have in BiGG, VMH, KEGG or MetaCyc, so a group may be only a fragment of its pathway.

- H+ + Myristoyl-ACP + 1-tetradecanoyl-sn-glycerol 3-phosphate => ACP + 1,2-ditetradecanoyl-sn-glycerol 3-phosphate in the cytosol. 1-tetradecanoyl-sn-glycerol 3-phosphate O-acyltransferase (n-C14:0) (EC 2.3.1.51), encoded by bin94.fa_assembly.RAST.CDS.82.
- CTP + 1,2-ditetradecanoyl-sn-glycerol 3-phosphate => PPi + H+ + CDP-1,2-ditetradecanoylglycerol in the cytosol. CDP-diacylglycerol synthetase (n-C14:0) (EC 2.7.7.41), encoded by bin94.fa_assembly.RAST.CDS.1711_mRNA and bin94.fa_assembly.RAST.CDS.1711.
- H+ + Octadecenoyl-ACP + 1-octadec-11-enoyl-sn-glycerol 3-phosphate => ACP + 1,2-dioctadec-11-enoyl-sn-glycerol 3-phosphate in the cytosol. 1-octadec-7-enoyl-sn-glycerol 3-phosphate O-acyltransferase (n-C18:1) (EC 2.3.1.51), encoded by bin94.fa_assembly.RAST.CDS.82.
- CTP + 1,2-dioctadec-11-enoyl-sn-glycerol 3-phosphate => PPi + H+ + CDP-1,2-dioctadec-11-enoylglycerol in the cytosol. CDP-diacylglycerol synthetase (n-C18:1) (EC 2.7.7.41), encoded by bin94.fa_assembly.RAST.CDS.1711_mRNA and bin94.fa_assembly.RAST.CDS.1711.
- 2 H+ + Octadecanoyl-ACP + 1-octadecanoyl-sn-glycerol 3-phosphate => ACP + 1,2-dioctadecanoyl-sn-glycerol 3-phosphate in the cytosol. 1-octadecanoyl-sn-glycerol 3-phosphate O-acyltransferase (n-C18:0) (EC 2.3.1.51), encoded by bin94.fa_assembly.RAST.CDS.82.
- CTP + 1,2-dioctadecanoyl-sn-glycerol 3-phosphate => PPi + H+ + CDP-1,2-dioctadecanoylglycerol in the cytosol. CDP-diacylglycerol synthetase (n-C18:0) (EC 2.7.7.41), encoded by bin94.fa_assembly.RAST.CDS.1711_mRNA and bin94.fa_assembly.RAST.CDS.1711.
- L-Serine + CDP-1,2-dioctadecanoylglycerol => CMP + 2 H+ + phosphatidylserine dioctadecanoyl in the cytosol. Phosphatidylserine syntase (n-C18:0) (EC 2.7.8.8), no gene assigned.
- phosphatidylserine dioctadecanoyl + 2 H+ => CO2 + phosphatidylethanolamine dioctadecanoyl in the cytosol. Phosphatidylserine decarboxylase (n-C18:0) (EC 4.1.1.65), no gene assigned.
- H+ + Hexadecenoyl-ACP + 1-hexadec-9-enoyl-sn-glycerol 3-phosphate => ACP + 1,2-dihexadec-9-enoyl-sn-glycerol 3-phosphate in the cytosol. 1-hexadec-7-enoyl-sn-glycerol 3-phosphate O-acyltransferase (n-C16:1) (EC 2.3.1.51), encoded by bin94.fa_assembly.RAST.CDS.82.
- CTP + 1,2-dihexadec-9-enoyl-sn-glycerol 3-phosphate => PPi + H+ + CDP-1,2-dihexadec-9-enoylglycerol in the cytosol. CDP-diacylglycerol synthetase (n-C16:1) (EC 2.7.7.41), encoded by bin94.fa_assembly.RAST.CDS.1711_mRNA and bin94.fa_assembly.RAST.CDS.1711.
- NADH + H+ + Glycerone-phosphate => NAD + Glycerol-3-phosphate in the cytosol. sn-Glycerol-3-phosphate:NAD+ 2-oxidoreductase (EC 1.1.1.94, 1.1.1.8), no gene assigned.
- Glycerol-3-phosphate + Dodecanoyl-ACP => ACP + 1-dodecanoyl-sn-glycerol 3-phosphate in the cytosol. glycerol-3-phosphate acyltransferase (C12:0) (EC 2.3.1.15), encoded by bin94.fa_assembly.RAST.CDS.1191_mRNA and bin94.fa_assembly.RAST.CDS.1191.
- H+ + Dodecanoyl-ACP + 1-dodecanoyl-sn-glycerol 3-phosphate => ACP + 1,2-didodecanoyl-sn-glycerol 3-phosphate in the cytosol. 1-tetradecanoyl-sn-glycerol 3-phosphate O-acyltransferase (n-C12:0) (EC 2.3.1.51), encoded by bin94.fa_assembly.RAST.CDS.82.
- CTP + 1,2-didodecanoyl-sn-glycerol 3-phosphate => PPi + H+ + CDP-1,2-didodecanoylglycerol in the cytosol. CDP-diacylglycerol synthetase (n-C12:0) (EC 2.7.7.41), encoded by bin94.fa_assembly.RAST.CDS.1711_mRNA and bin94.fa_assembly.RAST.CDS.1711.
- 1,2-didodecanoyl-sn-glycerol 3-phosphate + Phosphatidylglycerol didodecanoyl => H2O + cardiolipin tetradodecanoyl in the cytosol. cardiolipin hydrolase (periplasm, n-C12:0), no gene assigned.
- cardiolipin tetradodecanoyl + Glycerol => 2 Phosphatidylglycerol didodecanoyl in the cytosol. cardiolipin synthase (periplasmic, n-C12:0), no gene assigned.
- Phosphatidylglycerol didodecanoyl + H2O => 1-Acyl-sn-glycero-3-phosphoglycerol dodecanoyl + H+ + ddca in the cytosol. Phospholipase A2 (phosphatidylglycerol, n-C12:0) (periplasm) (EC 3.1.1.4), no gene assigned.
- H2O + 1-Acyl-sn-glycero-3-phosphoglycerol dodecanoyl => H+ + ddca + Glycerophosphoglycerol in the cytosol. Lysophospholipase L1 (2-acylglycerophosphoglycerol, n-C12:0) (periplasm) (EC 3.1.1.5), no gene assigned.
- Glycerophosphoglycerol + H+ + ocdca => 2-Acyl-sn-glycero-3-phosphoglycerol octadecanoyl + H2O in the cytosol. Lysophospholipase L2 (2-acylglycerophosphoglycerol, n-C18:0) (EC 3.1.1.5), no gene assigned.
- H+ + ocdca + 2-Acyl-sn-glycero-3-phosphoglycerol octadecanoyl => H2O + Phosphatidylglycerol dioctadecanoyl in the cytosol. Phospholipase A1 (phosphatidylglycerol, n-C18:0) (periplasm) (EC 3.1.1.32), no gene assigned.
- 2 H+ + Glycerol-3-phosphate + Tetradecenoyl-ACP => ACP + 1-tetradec-7-enoyl-sn-glycerol 3-phosphate in the cytosol. glycerol-3-phosphate acyltransferase (C14:1) (EC 2.3.1.15), encoded by bin94.fa_assembly.RAST.CDS.1191_mRNA and bin94.fa_assembly.RAST.CDS.1191.
- H+ + Tetradecenoyl-ACP + 1-tetradec-7-enoyl-sn-glycerol 3-phosphate => ACP + 1,2-ditetradec-7-enoyl-sn-glycerol 3-phosphate in the cytosol. 1-tetradec-7-enoyl-sn-glycerol 3-phosphate O-acyltransferase (n-C14:1) (EC 2.3.1.51), encoded by bin94.fa_assembly.RAST.CDS.82.
- CTP + 1,2-ditetradec-7-enoyl-sn-glycerol 3-phosphate => PPi + H+ + CDP-1,2-ditetradec-7-enoylglycerol in the cytosol. CDP-diacylglycerol synthetase (n-C14:1) (EC 2.7.7.41), encoded by bin94.fa_assembly.RAST.CDS.1711_mRNA and bin94.fa_assembly.RAST.CDS.1711.
- 2 H+ + Glycerol-3-phosphate + Palmitoyl-ACP => ACP + 1-hexadecanoyl-sn-glycerol 3-phosphate in the cytosol. glycerol-3-phosphate acyltransferase (C16:0) (EC 2.3.1.15), encoded by bin94.fa_assembly.RAST.CDS.1191_mRNA and bin94.fa_assembly.RAST.CDS.1191.
- H+ + Palmitoyl-ACP + 1-hexadecanoyl-sn-glycerol 3-phosphate => ACP + 1,2-dihexadecanoyl-sn-glycerol 3-phosphate in the cytosol. 1-hexadecanoyl-sn-glycerol 3-phosphate O-acyltransferase (n-C16:0) (EC 2.3.1.51), encoded by bin94.fa_assembly.RAST.CDS.82.
- CTP + 1,2-dihexadecanoyl-sn-glycerol 3-phosphate => PPi + H+ + CDP-1,2-dihexadecanoylglycerol in the cytosol. CDP-diacylglycerol synthetase (n-C16:0) (EC 2.7.7.41), encoded by bin94.fa_assembly.RAST.CDS.1711_mRNA and bin94.fa_assembly.RAST.CDS.1711.

Genes: bin94.fa_assembly.RAST.CDS.82, bin94.fa_assembly.RAST.CDS.1711_mRNA, bin94.fa_assembly.RAST.CDS.1711, bin94.fa_assembly.RAST.CDS.1191_mRNA, bin94.fa_assembly.RAST.CDS.1191